# Monobactam biosynthesis - Providencia stuartii ATCC 33672
KEGG pathway psx00261
Organism: Providencia stuartii ATCC 33672 (Prokaryotes > Bacteria > Enterobacteria > Providencia)
Derived from the reference map by orthology, which does not show that the pathway is active here.
Class: Metabolism > Biosynthesis of other secondary metabolites

Monobactams are beta-lactam antibiotics containing a monocyclic beta-lactam nucleus, which is structurally different from penicillin and cephalosporin core structures with another fused ring. This diagram shows biosynthesis of nocardicin A, a naturally occurring monobactam, via the pentapeptide formed by condensation of L-4-hydroxyphenylglycine (L-pHPG), L-arginine and L-serine. Other naturally occurring monobactams are also shown but the biosynthetic pathway is not yet fully characterized. Sulfazecin and other 3-aminomonobactamic acid derivatives are derived from serine or threonine, and tabtoxinine-beta-lactam is a phytotoxin. Aztreonam, a synthetic monobactam originally isolated as SQ 26,180 from Chromobacterium violaceum, is the first clinically used monobactam.

## Reactions
  L-Aspartate => 4-Phospho-L-aspartate. ATP + L-Aspartate <=> ADP + 4-Phospho-L-aspartate (R00480, EC 2.7.2.4). Catalysed by aspartate kinase: DR96_1500; bifunctional aspartokinase / homoserine dehydrogenase 1: thrA (DR96_1797); bifunctional aspartokinase / homoserine dehydrogenase 2: metL (DR96_955).
  Sulfate => Adenylyl sulfate. ATP + Sulfate <=> Diphosphate + Adenylyl sulfate (R00529, EC 2.7.7.4). Catalysed by sulfate adenylyltransferase subunit 1: cysN (DR96_234); sulfate adenylyltransferase subunit 2: cysD (DR96_235).
  Pyruvate + L-Aspartate 4-semialdehyde => (2S,4S)-4-Hydroxy-2,3,4,5-tetrahydrodipicolinate. L-Aspartate 4-semialdehyde + Pyruvate <=> (2S,4S)-4-Hydroxy-2,3,4,5-tetrahydrodipicolinate + H2O (R10147, EC 4.3.3.7). Catalysed by 4-hydroxy-tetrahydrodipicolinate synthase: dapA (DR96_2927), dapA (DR96_3401).
  (2S,4S)-4-Hydroxy-2,3,4,5-tetrahydrodipicolinate => 2,3,4,5-Tetrahydrodipicolinate. 2,3,4,5-Tetrahydrodipicolinate + NAD+ + H2O <=> (2S,4S)-4-Hydroxy-2,3,4,5-tetrahydrodipicolinate + NADH + H+ (R04198, EC 1.17.1.8). Catalysed by 4-hydroxy-tetrahydrodipicolinate reductase: dapB (DR96_1840).
  (2S,4S)-4-Hydroxy-2,3,4,5-tetrahydrodipicolinate => 2,3,4,5-Tetrahydrodipicolinate. 2,3,4,5-Tetrahydrodipicolinate + NADP+ + H2O <=> (2S,4S)-4-Hydroxy-2,3,4,5-tetrahydrodipicolinate + NADPH + H+ (R04199, EC 1.17.1.8). Catalysed by 4-hydroxy-tetrahydrodipicolinate reductase: dapB.

## Other genes on the map
  asd (DR96_1104): aspartate-semialdehyde dehydrogenase [K00133; EC 1.2.1.11]
